Pathway: Biosynthesis of secondary metabolites - Streptococcus anginosus C1051
KEGG pathway sang01110
Organism: Streptococcus anginosus C1051 (Prokaryotes > Bacteria > Bacilli > Streptococcus)
Derived from the reference map by orthology, which does not show that the pathway is active here.
Class: Pathway map

Threonine biosynthesis, aspartate => homoserine => threonine (module M00018, complete in this genome)
Step 1: L-Aspartate <=> 4-Phospho-L-aspartate. ATP + L-Aspartate <=> ADP + 4-Phospho-L-aspartate (R00480, EC 2.7.2.4). Catalysed by aspartate kinase: lysC (SAIN_0256).
Step 2: 4-Phospho-L-aspartate <=> L-Aspartate 4-semialdehyde. L-Aspartate 4-semialdehyde + Orthophosphate + NADP+ <=> 4-Phospho-L-aspartate + NADPH + H+ (R02291, EC 1.2.1.11). Catalysed by aspartate-semialdehyde dehydrogenase: asd (SAIN_1082).
Step 3: L-Aspartate 4-semialdehyde <=> L-Homoserine. L-Homoserine + NAD+ <=> L-Aspartate 4-semialdehyde + NADH + H+ (R01773, EC 1.1.1.3). Catalysed by homoserine dehydrogenase: hom (SAIN_1049). Alternatively: L-Homoserine + NADP+ <=> L-Aspartate 4-semialdehyde + NADPH + H+ (R01775, EC 1.1.1.3). Catalysed by homoserine dehydrogenase: hom.
Step 4: L-Homoserine <=> O-Phospho-L-homoserine. ATP + L-Homoserine <=> ADP + O-Phospho-L-homoserine (R01771, EC 2.7.1.39). Catalysed by homoserine kinase: thrB (SAIN_1048).
Step 5: O-Phospho-L-homoserine <=> L-Threonine. O-Phospho-L-homoserine + H2O <=> L-Threonine + Orthophosphate (R01466, EC 4.2.3.1). Catalysed by threonine synthase: thrC (SAIN_0105).

dTDP-L-Rha biosynthesis, Glc-1P => dTDP-L-Rha (module M00793, complete in this genome)
Step 1: D-Glucose 1-phosphate <=> dTDP-glucose. dTTP + D-Glucose 1-phosphate <=> Diphosphate + dTDP-glucose (R02328, EC 2.7.7.24). Catalysed by glucose-1-phosphate thymidylyltransferase: rmlA (SAIN_0655).
Step 2: dTDP-glucose <=> dTDP-4-oxo-6-deoxy-D-glucose. dTDP-glucose <=> dTDP-4-oxo-6-deoxy-D-glucose + H2O (R06513, EC 4.2.1.46). Catalysed by dTDP-glucose 4,6-dehydratase: cpsN (SAIN_0657).
Step 3: dTDP-4-oxo-6-deoxy-D-glucose <=> dTDP-4-dehydro-beta-L-rhamnose (R06514, EC 5.1.3.13). Catalysed by dTDP-4-dehydrorhamnose 3,5-epimerase: cpsM (SAIN_0656).
Step 4: dTDP-4-dehydro-beta-L-rhamnose <=> dTDP-L-rhamnose. dTDP-L-rhamnose + NADP+ <=> dTDP-4-dehydro-beta-L-rhamnose + NADPH + H+ (R02777, EC 1.1.1.133). Catalysed by dTDP-4-dehydrorhamnose reductase: rmlD (SAIN_0666).

C10-C20 isoprenoid biosynthesis, bacteria (module M00364, complete in this genome)
Step 1: Dimethylallyl diphosphate + Isopentenyl diphosphate <=> Geranyl diphosphate. Dimethylallyl diphosphate + Isopentenyl diphosphate <=> Diphosphate + Geranyl diphosphate (R01658, EC 2.5.1.1). Catalysed by geranylgeranyl diphosphate synthase, type II: SAIN_1304.
Step 2: Geranyl diphosphate + Isopentenyl diphosphate <=> trans,trans-Farnesyl diphosphate. Geranyl diphosphate + Isopentenyl diphosphate <=> Diphosphate + trans,trans-Farnesyl diphosphate (R02003, EC 2.5.1.10). Catalysed by geranylgeranyl diphosphate synthase, type II: SAIN_1304.
Step 3: trans,trans-Farnesyl diphosphate + Isopentenyl diphosphate <=> Geranylgeranyl diphosphate. trans,trans-Farnesyl diphosphate + Isopentenyl diphosphate <=> Diphosphate + Geranylgeranyl diphosphate (R02061, EC 2.5.1.29). Catalysed by geranylgeranyl diphosphate synthase, type II: SAIN_1304.

Cysteine biosynthesis, serine => cysteine (module M00021, complete in this genome)
Step 1: L-Serine <=> O-Acetyl-L-serine. L-Serine + Acetyl-CoA <=> O-Acetyl-L-serine + CoA (R00586, EC 2.3.1.30). Catalysed by serine O-acetyltransferase: cysE (SAIN_1518).
Step 2: O-Acetyl-L-serine + Hydrogen sulfide <=> L-Cysteine. O-Acetyl-L-serine + Hydrogen sulfide <=> L-Cysteine + Acetate (R00897, EC 2.5.1.47). Catalysed by cysteine synthase: cysK (SAIN_0421).

Lysine biosynthesis, DAP aminotransferase pathway, aspartate => lysine (module M00527, partly present)
Step 1: L-Aspartate <=> 4-Phospho-L-aspartate. Reaction R00480 (lysC), as in step 1 of module M00018.
Step 2: 4-Phospho-L-aspartate <=> L-Aspartate 4-semialdehyde. Reaction R02291 (asd), as in step 2 of module M00018.
Step 3: L-Aspartate 4-semialdehyde <=> (2S,4S)-4-Hydroxy-2,3,4,5-tetrahydrodipicolinate. L-Aspartate 4-semialdehyde + Pyruvate <=> (2S,4S)-4-Hydroxy-2,3,4,5-tetrahydrodipicolinate + H2O (R10147, EC 4.3.3.7). Catalysed by 4-hydroxy-tetrahydrodipicolinate synthase: dapA (SAIN_1081).
Step 4: (2S,4S)-4-Hydroxy-2,3,4,5-tetrahydrodipicolinate <=> 2,3,4,5-Tetrahydrodipicolinate. 2,3,4,5-Tetrahydrodipicolinate + NAD+ + H2O <=> (2S,4S)-4-Hydroxy-2,3,4,5-tetrahydrodipicolinate + NADH + H+ (R04198, EC 1.17.1.8). Catalysed by 4-hydroxy-tetrahydrodipicolinate reductase: dapB (SAIN_1171). Alternatively: 2,3,4,5-Tetrahydrodipicolinate + NADP+ + H2O <=> (2S,4S)-4-Hydroxy-2,3,4,5-tetrahydrodipicolinate + NADPH + H+ (R04199, EC 1.17.1.8). Catalysed by 4-hydroxy-tetrahydrodipicolinate reductase: dapB.
Step 5: 2,3,4,5-Tetrahydrodipicolinate <=> LL-2,6-Diaminoheptanedioate. Reaction R07613. No gene is listed for this step.
Step 6: LL-2,6-Diaminoheptanedioate <=> meso-2,6-Diaminoheptanedioate. Reaction R02735. No gene is listed for this step.
Step 7: meso-2,6-Diaminoheptanedioate <=> L-Lysine. meso-2,6-Diaminoheptanedioate <=> L-Lysine + CO2 (R00451, EC 4.1.1.20). Catalysed by diaminopimelate decarboxylase: lysA (SAIN_1347).

Shikimate pathway, phosphoenolpyruvate + erythrose-4P => chorismate (module M00022, partly present)
Step 1: Phosphoenolpyruvate + D-Erythrose 4-phosphate <=> 2-Dehydro-3-deoxy-D-arabino-heptonate 7-phosphate. Phosphoenolpyruvate + D-Erythrose 4-phosphate + H2O <=> 2-Dehydro-3-deoxy-D-arabino-heptonate 7-phosphate + Orthophosphate (R01826, EC 2.5.1.54). Catalysed by 3-deoxy-7-phosphoheptulonate synthase: aroG (SAIN_1434).
Step 2: 2-Dehydro-3-deoxy-D-arabino-heptonate 7-phosphate <=> 3-Dehydroquinate. 2-Dehydro-3-deoxy-D-arabino-heptonate 7-phosphate <=> 3-Dehydroquinate + Orthophosphate (R03083, EC 4.2.3.4). Catalysed by 3-dehydroquinate synthase: aroB (SAIN_1196).
Step 3: 3-Dehydroquinate <=> 3-Dehydroshikimate. 3-Dehydroquinate <=> 3-Dehydroshikimate + H2O (R03084, EC 4.2.1.10). Catalysed by 3-dehydroquinate dehydratase I: aroD (SAIN_1198).
Step 4: 3-Dehydroshikimate <=> Shikimate. Reaction R02413. No gene is listed for this step.
Step 5: Shikimate <=> Shikimate 3-phosphate. ATP + Shikimate <=> ADP + Shikimate 3-phosphate (R02412, EC 2.7.1.71). Catalysed by shikimate kinase: aroK (SAIN_1188).
Step 6: Shikimate 3-phosphate <=> 5-O-(1-Carboxyvinyl)-3-phosphoshikimate. Phosphoenolpyruvate + Shikimate 3-phosphate <=> Orthophosphate + 5-O-(1-Carboxyvinyl)-3-phosphoshikimate (R03460, EC 2.5.1.19). Catalysed by 3-phosphoshikimate 1-carboxyvinyltransferase: aroA (SAIN_1189).
Step 7: 5-O-(1-Carboxyvinyl)-3-phosphoshikimate <=> Chorismate. 5-O-(1-Carboxyvinyl)-3-phosphoshikimate <=> Chorismate + Orthophosphate (R01714, EC 4.2.3.5). Catalysed by chorismate synthase: aroC (SAIN_1195).

C5 isoprenoid biosynthesis, mevalonate pathway (module M00095, partly present)
Step 1: Acetyl-CoA <=> Acetoacetyl-CoA. 2 Acetyl-CoA <=> CoA + Acetoacetyl-CoA (R00238, EC 2.3.1.9). Catalysed by acetyl-CoA C-acetyltransferase: SAIN_0969.
Step 2: Acetoacetyl-CoA + Acetyl-CoA <=> (S)-3-Hydroxy-3-methylglutaryl-CoA. (S)-3-Hydroxy-3-methylglutaryl-CoA + CoA <=> Acetyl-CoA + H2O + Acetoacetyl-CoA (R01978, EC 2.3.3.10). Catalysed by hydroxymethylglutaryl-CoA synthase: mvaS (SAIN_0169).
Step 3: (S)-3-Hydroxy-3-methylglutaryl-CoA <=> (R)-Mevalonate. Reaction R02082. No gene is listed for this step.
Step 4: (R)-Mevalonate <=> (R)-5-Phosphomevalonate. ATP + (R)-Mevalonate <=> ADP + (R)-5-Phosphomevalonate (R02245, EC 2.7.1.36). Catalysed by mevalonate kinase: mvk (SAIN_0164).
Step 5: (R)-5-Phosphomevalonate <=> (R)-5-Diphosphomevalonate. ATP + (R)-5-Phosphomevalonate <=> ADP + (R)-5-Diphosphomevalonate (R03245, EC 2.7.4.2). Catalysed by phosphomevalonate kinase: SAIN_0166.
Step 6: (R)-5-Diphosphomevalonate <=> Isopentenyl diphosphate. ATP + (R)-5-Diphosphomevalonate <=> ADP + Orthophosphate + Isopentenyl diphosphate + CO2 (R01121, EC 4.1.1.33). Catalysed by diphosphomevalonate decarboxylase: mvaD (SAIN_0165).
Step 7: Isopentenyl diphosphate <=> Dimethylallyl diphosphate (R01123, EC 5.3.3.2). Catalysed by isopentenyl-diphosphate Delta-isomerase: fni (SAIN_0167).

Trehalose biosynthesis, D-glucose-1P => trehalose (module M00565, partly present)
Step 1: D-Glucose 1-phosphate <=> ADP-glucose. ATP + D-Glucose 1-phosphate <=> Diphosphate + ADP-glucose (R00948, EC 2.7.7.27). Catalysed by glucose-1-phosphate adenylyltransferase: glgC (SAIN_0627), glgD (SAIN_0628).
Step 2: ADP-glucose <=> Amylose. ADP-glucose + Amylose <=> ADP + Amylose (R02421, EC 2.4.1.21). Catalysed by starch synthase: glgA (SAIN_0629).
Step 3: Amylose <=> Starch (R02110, EC 2.4.1.18). Catalysed by 1,4-alpha-glucan branching enzyme: glgB (SAIN_0626).
Step 4: Starch <=> Maltodextrin. Reaction R11261. No gene is listed for this step.
Step 5: Maltodextrin <=> 1-alpha-D-[(1->4)-alpha-D-Glucosyl](n-1)-alpha-D-glucopyranoside. Reaction R01824. No gene is listed for this step.
Step 6: 1-alpha-D-[(1->4)-alpha-D-Glucosyl](n-1)-alpha-D-glucopyranoside <=> alpha,alpha-Trehalose. Reaction R11256. No gene is listed for this step.

Ornithine-ammonia cycle (module M00978, partly present)
Step 1: Ammonia <=> L-Glutamine. ATP + L-Glutamate + Ammonia <=> ADP + Orthophosphate + L-Glutamine (R00253, EC 6.3.1.2). Catalysed by glutamine synthetase: glnA (SAIN_0191).
Step 2: L-Glutamine <=> Carbamoyl phosphate. 2 ATP + L-Glutamine + HCO3- + H2O <=> 2 ADP + Orthophosphate + L-Glutamate + Carbamoyl phosphate (R00575, EC 6.3.5.5). Catalysed by carbamoyl-phosphate synthase large subunit: carB (SAIN_0793); carbamoyl-phosphate synthase small subunit: carA (SAIN_0792).
Step 3: Carbamoyl phosphate <=> L-Citrulline. Carbamoyl phosphate + L-Ornithine <=> Orthophosphate + L-Citrulline (R01398, EC 2.1.3.3). Catalysed by ornithine carbamoyltransferase: arcB (SAIN_0555).
Step 4: L-Citrulline <=> N-(L-Arginino)succinate. Reaction R01954. No gene is listed for this step.
Step 5: N-(L-Arginino)succinate <=> L-Arginine. Reaction R01086. No gene is listed for this step.
Step 6: L-Arginine <=> CO2 + Ammonia. Reaction R13308. No gene is listed for this step.

Phenylalanine biosynthesis, chorismate => phenylpyruvate => phenylalanine (module M00024, partly present)
Step 1: Chorismate <=> Prephenate (R01715, EC 5.4.99.5). Catalysed by chorismate mutase: SAIN_0762.
Step 2: Prephenate <=> Phenylpyruvate. Prephenate <=> Phenylpyruvate + H2O + CO2 (R01373, EC 4.2.1.51). Catalysed by prephenate dehydratase: pheA (SAIN_1187).
Step 3: Phenylpyruvate <=> L-Phenylalanine. Reaction R00694. No gene is listed for this step.

Further reactions
(S)-3-Hydroxy-3-methylglutaryl-CoA <=> (R)-Mevalonate. (R)-Mevalonate + CoA + 2 NAD+ <=> (S)-3-Hydroxy-3-methylglutaryl-CoA + 2 NADH + 2 H+ (R02081, EC 1.1.1.88). Catalysed by hydroxymethylglutaryl-CoA reductase: SAIN_0168.
Pyruvate <=> (S)-2-Acetolactate. (S)-2-Acetolactate + CO2 <=> 2 Pyruvate (R00226, EC 2.2.1.6). Catalysed by acetolactate synthase I/II/III large subunit: SAIN_0614.
3-Methyl-2-oxobutanoic acid <=> L-Valine. L-Valine + 2-Oxoglutarate <=> 3-Methyl-2-oxobutanoic acid + L-Glutamate (R01214, EC 2.6.1.42). Catalysed by branched-chain amino acid aminotransferase: SAIN_0982.
2-Oxobutanoate <=> (S)-2-Aceto-2-hydroxybutanoate. Pyruvate + 2-Oxobutanoate <=> (S)-2-Aceto-2-hydroxybutanoate + CO2 (R08648, EC 2.2.1.6). Catalysed by acetolactate synthase I/II/III large subunit: SAIN_0614.
(S)-3-Methyl-2-oxopentanoic acid <=> L-Isoleucine. L-Isoleucine + 2-Oxoglutarate <=> (S)-3-Methyl-2-oxopentanoic acid + L-Glutamate (R02199, EC 2.6.1.42). Catalysed by branched-chain amino acid aminotransferase: SAIN_0982.
L-Histidinol phosphate <=> L-Histidinol. L-Histidinol phosphate + H2O <=> L-Histidinol + Orthophosphate (R03013, EC 3.1.3.15). Catalysed by histidinol-phosphatase (PHP family): SAIN_1000.
2-Phosphoglycolate <=> Glycolate. 2-Phosphoglycolate + H2O <=> Glycolate + Orthophosphate (R01334, EC 3.1.3.18). Catalysed by phosphoglycolate phosphatase: SAIN_1814.
Glycine <=> L-Serine. 5,10-Methylenetetrahydrofolate + Glycine + H2O <=> Tetrahydrofolate + L-Serine (R00945, EC 2.1.2.1). Catalysed by glycine hydroxymethyltransferase: glyA (SAIN_0937).
Glycine <=> Ammonia. Glycine + Tetrahydrofolate + NAD+ <=> 5,10-Methylenetetrahydrofolate + Ammonia + CO2 + NADH + H+ (R01221, EC 1.4.1.27). Catalysed by dihydrolipoyl dehydrogenase: acoL (SAIN_0948).
5-Amino-6-(5'-phospho-D-ribitylamino)uracil <=> 5-Amino-6-(1-D-ribitylamino)uracil. 5-Amino-6-(5'-phospho-D-ribitylamino)uracil + H2O <=> 5-Amino-6-(1-D-ribitylamino)uracil + Orthophosphate (R07280, EC 3.1.3.104). Catalysed by 5-amino-6-(5-phospho-D-ribitylamino)uracil phosphatase: SAIN_0276.
Riboflavin <=> FMN. ATP + Riboflavin <=> ADP + FMN (R00549, EC 2.7.1.26). Catalysed by riboflavin kinase / FMN adenylyltransferase: ribF (SAIN_1126).
FMN <=> FAD. ATP + FMN <=> Diphosphate + FAD (R00161, EC 2.7.7.2). Catalysed by riboflavin kinase / FMN adenylyltransferase: ribF.
D-Fructose 6-phosphate <=> D-Mannose 6-phosphate. D-Mannose 6-phosphate <=> D-Fructose 6-phosphate (R00772, EC 5.3.1.8). Catalysed by mannose-6-phosphate isomerase: manA (SAIN_1437).
Anthraniloyl-CoA <=> 2-Methylquinolin-4-ol. Anthraniloyl-CoA + 2 Malonyl-CoA <=> 2-Methylquinolin-4-ol + 3 CO2 + 3 CoA (R12049, EC 2.3.1.-). Catalysed by acyl carrier protein: SAIN_0044, SAIN_0260.
Indoleglycerol phosphate <=> Indole. Indoleglycerol phosphate <=> Indole + D-Glyceraldehyde 3-phosphate (R02340, EC 4.2.1.20). Catalysed by tryptophan synthase beta chain: trpB (SAIN_0432).
L-Methionine <=> S-Adenosyl-L-methionine. Orthophosphate + Diphosphate + S-Adenosyl-L-methionine <=> ATP + L-Methionine + H2O (R00177, EC 2.5.1.6). Catalysed by S-adenosylmethionine synthetase: metK (SAIN_0874).
Acetyl-CoA + Oxaloacetate <=> Citrate. Citrate + CoA <=> Acetyl-CoA + H2O + Oxaloacetate (R00351, EC 2.3.3.1, 2.3.3.5). Catalysed by citrate synthase: citZ (SAIN_0529).
Citrate <=> cis-Aconitate. Citrate <=> cis-Aconitate + H2O (R01325, EC 4.2.1.3). Catalysed by aconitate hydratase: acnA (SAIN_0528).
cis-Aconitate <=> Isocitrate. Isocitrate <=> cis-Aconitate + H2O (R01900, EC 4.2.1.3). Catalysed by aconitate hydratase: acnA.
Indoleglycerol phosphate <=> L-Tryptophan. L-Serine + Indoleglycerol phosphate <=> L-Tryptophan + D-Glyceraldehyde 3-phosphate + H2O (R02722, EC 4.2.1.20). Catalysed by tryptophan synthase beta chain: trpB.
2-Dehydropantoate <=> (R)-Pantoate. (R)-Pantoate + NADP+ <=> 2-Dehydropantoate + NADPH + H+ (R02472, EC 1.1.1.169). Catalysed by 2-dehydropantoate 2-reductase: panE (SAIN_0884).
L-Arogenate <=> L-Phenylalanine. L-Arogenate <=> L-Phenylalanine + H2O + CO2 (R00691, EC 4.2.1.51). Catalysed by prephenate dehydratase: pheA.
trans,trans-Farnesyl diphosphate <=> di-trans,poly-cis-Undecaprenyl diphosphate. trans,trans-Farnesyl diphosphate + 8 Isopentenyl diphosphate <=> di-trans,poly-cis-Undecaprenyl diphosphate + 8 Diphosphate (R06447, EC 2.5.1.31). Catalysed by undecaprenyl diphosphate synthase: uppS (SAIN_0207).
Acyl-carrier protein + Malonyl-CoA <=> Malonyl-[acyl-carrier protein]. Malonyl-CoA + Acyl-carrier protein <=> CoA + Malonyl-[acyl-carrier protein] (R01626, EC 2.3.1.39). Catalysed by [acyl-carrier-protein] S-malonyltransferase: fabD (SAIN_0262).
Acetyl-CoA <=> Malonyl-CoA. ATP + Acetyl-CoA + HCO3- <=> ADP + Orthophosphate + Malonyl-CoA (R00742, EC 6.4.1.2). Catalysed by acetyl-CoA carboxylase, biotin carboxylase subunit: accC (SAIN_0267); acetyl-CoA carboxylase carboxyl transferase subunit alpha: accA (SAIN_0269); acetyl-CoA carboxylase carboxyl transferase subunit beta: accD (SAIN_0268); acetyl-CoA carboxylase biotin carboxyl carrier protein: accB (SAIN_0265).
Malonyl-CoA <=> Dodecanoyl-[acyl-carrier protein]. Malonyl-CoA + Acetyl-CoA <=> Dodecanoyl-[acyl-carrier protein] (R11671). Catalysed by 3-oxoacyl-[acyl-carrier protein] reductase: fabG (SAIN_0263), fabG1 (SAIN_0512); [acyl-carrier-protein] S-malonyltransferase: fabD.
Oxaloacetate <=> Phosphoenolpyruvate. ATP + Oxaloacetate <=> ADP + Phosphoenolpyruvate + CO2 (R00341, EC 4.1.1.49). Catalysed by phosphoenolpyruvate carboxykinase (ATP): pckA (SAIN_0452).
Phosphoenolpyruvate + Glycerone <=> Pyruvate + Glycerone phosphate (R01012, EC 2.7.1.121). Catalysed by phosphoenolpyruvate---glycerone phosphotransferase subunit DhaK: SAIN_0062.
Pyruvate <=> Phosphoenolpyruvate. ATP + Pyruvate <=> ADP + Phosphoenolpyruvate (R00200, EC 2.7.1.40). Catalysed by pyruvate kinase: pyk (SAIN_1139).
Pyruvate <=> Acetyl-CoA. Pyruvate + CoA + NAD+ <=> Acetyl-CoA + CO2 + NADH + H+ (R00209, EC 1.2.1.104). Catalysed by pyruvate dehydrogenase E1 component subunit alpha: acoA (SAIN_0951); pyruvate dehydrogenase E1 component subunit beta: acoB (SAIN_0950); dihydrolipoyl dehydrogenase: acoL; pyruvate dehydrogenase E2 component (dihydrolipoyllysine-residue acetyltransferase): acoC (SAIN_0949).
Dimethylallyl diphosphate <=> tRNA containing 6-isopentenyladenosine. Dimethylallyl diphosphate + tRNA adenine <=> Diphosphate + tRNA containing 6-isopentenyladenosine (R01122, EC 2.5.1.75). Catalysed by tRNA dimethylallyltransferase: miaA (SAIN_1153).
Menaquinone <=> Menaquinol. Menaquinone + H+ + NADH <=> Menaquinol + NAD+ (R02964, EC 1.6.5.2). Catalysed by NAD(P)H dehydrogenase (quinone): SAIN_1538.
Phylloquinol <=> Phylloquinone. Phylloquinone + NADH + H+ <=> Phylloquinol + NAD+ (R03816, EC 1.6.5.2). Catalysed by NAD(P)H dehydrogenase (quinone): SAIN_1538.
(S)-2-Acetolactate <=> (R)-Acetoin. (S)-2-Acetolactate <=> (R)-Acetoin + CO2 (R02948, EC 4.1.1.5). Catalysed by acetolactate decarboxylase: aldB (SAIN_0615).
L-Valine <=> 3-Methyl-2-oxobutanoic acid. L-Valine + Pyruvate <=> 3-Methyl-2-oxobutanoic acid + L-Alanine (R01215, EC 2.6.1.66). Catalysed by alanine-synthesizing transaminase: aspC (SAIN_1427).
2-Oxoglutarate <=> Succinyl-CoA. 2-Oxoglutarate + CoA + NAD+ <=> Succinyl-CoA + CO2 + NADH + H+ (R08549, EC 1.2.1.105). Catalysed by dihydrolipoyl dehydrogenase: acoL.
L-Glutamate <=> N-Acetyl-L-glutamate. Acetyl-CoA + L-Glutamate <=> CoA + N-Acetyl-L-glutamate (R00259, EC 2.3.1.1). Catalysed by N-acetylglutamate synthase: SAIN_1664.
3-Phospho-D-glycerate <=> 3-Phospho-D-glyceroyl phosphate. ATP + 3-Phospho-D-glycerate <=> ADP + 3-Phospho-D-glyceroyl phosphate (R01512, EC 2.7.2.3). Catalysed by phosphoglycerate kinase: pgk (SAIN_0188).
L-Serine <=> Pyruvate. L-Serine <=> Pyruvate + Ammonia (R00220, EC 4.3.1.17). Catalysed by L-serine dehydratase: sdaB (SAIN_1812), sdaA (SAIN_1813).
L-Serine <=> O-Phospho-L-serine. O-Phospho-L-serine + H2O <=> L-Serine + Orthophosphate (R00582, EC 3.1.3.3). Catalysed by phosphoserine phosphatase: serB (SAIN_0714).
L-Cystathionine <=> L-Homocysteine. L-Cystathionine + H2O <=> L-Homocysteine + Ammonia + Pyruvate (R01286, EC 4.4.1.13). Catalysed by cysteine-S-conjugate beta-lyase: lcd (SAIN_0466).
2-Oxo-5-methylthiopentanoic acid <=> Homomethionine. 2-Oxo-5-methylthiopentanoic acid + L-Amino acid <=> Homomethionine + 2-Oxo acid (R08622, EC 2.6.1.-). Catalysed by branched-chain amino acid aminotransferase: SAIN_0982.
L-Homocysteine <=> L-Methionine. 5-Methyltetrahydropteroyltri-L-glutamate + L-Homocysteine <=> Tetrahydropteroyltri-L-glutamate + L-Methionine (R04405, EC 2.1.1.14). Catalysed by 5-methyltetrahydropteroyltriglutamate--homocysteine methyltransferase: SAIN_1561.
D-Glycerate <=> 2-Phospho-D-glycerate. D-Glycerate + ATP <=> 2-Phospho-D-glycerate + ADP (R08572, EC 2.7.1.165). Catalysed by glycerate 2-kinase: SAIN_0715.
2-Phospho-D-glycerate <=> Phosphoenolpyruvate. 2-Phospho-D-glycerate <=> Phosphoenolpyruvate + H2O (R00658, EC 4.2.1.11). Catalysed by enolase 1/2/3: eno (SAIN_0997).
2-Phospho-D-glycerate <=> 3-Phospho-D-glycerate (R01518, EC 5.4.2.11). Catalysed by 2,3-bisphosphoglycerate-dependent phosphoglycerate mutase: gpmA (SAIN_1292), gpm (SAIN_1711); 2,3-bisphosphoglycerate-dependent phosphoglycerate mutase: SAIN_1149.
Ammonia <=> Carbamoyl phosphate. ATP + Ammonia + HCO3- <=> ADP + Carbamoyl phosphate + H2O (R00150, EC 2.7.2.2). Catalysed by carbamate kinase: arcC (SAIN_0556).
Ammonia <=> L-Glutamine. L-Glutamine + H2O <=> L-Glutamate + Ammonia (R00256, EC 6.3.5.5). Catalysed by carbamoyl-phosphate synthase large subunit: carB; carbamoyl-phosphate synthase small subunit: carA.
ATP + Glycerol <=> ADP + sn-Glycerol 3-phosphate (R00847, EC 2.7.1.30). Catalysed by glycerol kinase: glpK (SAIN_1651).
Links Glycerol and Glycerone. Glycerol + NAD+ <=> Glycerone + NADH + H+ (R01034, EC 1.1.1.6). Catalysed by glycerol dehydrogenase: gldA (SAIN_1220).
Phosphatidate <=> CDP-diacylglycerol. CTP + Phosphatidate <=> Diphosphate + CDP-diacylglycerol (R01799, EC 2.7.7.41). Catalysed by phosphatidate cytidylyltransferase: cdsA (SAIN_0208).
Phosphatidate <=> 1-Acyl-sn-glycerol 3-phosphate. Phosphatidate + CoA <=> 1-Acyl-sn-glycerol 3-phosphate + Acyl-CoA (R02241, EC 2.3.1.51). Catalysed by 1-acyl-sn-glycerol-3-phosphate acyltransferase: SAIN_1260.
1,2-Diacyl-sn-glycerol <=> Phosphatidate. ATP + 1,2-Diacyl-sn-glycerol <=> ADP + Phosphatidate (R02240, EC 2.7.1.107). Catalysed by diacylglycerol kinase (ATP): SAIN_0886.
ADP <=> ATP. ATP + NDP <=> ADP + Nucleoside triphosphate (R00331, EC 2.7.4.6). Catalysed by nucleoside-diphosphate kinase: ndk (SAIN_0785).
sn-Glycerol 3-phosphate <=> Glycerone phosphate. sn-Glycerol 3-phosphate + NAD+ <=> Glycerone phosphate + NADH + H+ (R00842, EC 1.1.1.94). Catalysed by glycerol-3-phosphate dehydrogenase (NAD(P)+): gpsA (SAIN_1618).
sn-Glycerol 3-phosphate <=> Glycerone phosphate. sn-Glycerol 3-phosphate + NADP+ <=> Glycerone phosphate + NADPH + H+ (R00844, EC 1.1.1.94). Catalysed by glycerol-3-phosphate dehydrogenase (NAD(P)+): gpsA.
sn-Glycerol 3-phosphate <=> 1-Acyl-sn-glycerol 3-phosphate. Acyl phosphate + sn-Glycerol 3-phosphate <=> 1-Acyl-sn-glycerol 3-phosphate + Orthophosphate (R12241, EC 2.3.1.275). Catalysed by acyl phosphate:glycerol-3-phosphate acyltransferase: SAIN_0988.
D-Ribulose 5-phosphate <=> D-Xylulose 5-phosphate (R01529, EC 5.1.3.1). Catalysed by ribulose-phosphate 3-epimerase: rpe (SAIN_1637).
D-Fructose 6-phosphate <=> D-Fructose 1,6-bisphosphate. ATP + D-Fructose 6-phosphate <=> ADP + D-Fructose 1,6-bisphosphate (R00756, EC 2.7.1.11). Catalysed by 6-phosphofructokinase 1: pfkA (SAIN_1140).
D-Fructose 1,6-bisphosphate <=> Glycerone phosphate + D-Glyceraldehyde 3-phosphate (R01068, EC 4.1.2.13). Catalysed by fructose-bisphosphate aldolase, class II: fba (SAIN_0315).
D-Glyceraldehyde 3-phosphate <=> Glycerone phosphate (R01015, EC 5.3.1.1). Catalysed by triosephosphate isomerase (TIM): tpiA (SAIN_1207), SAIN_1828.
D-Glyceraldehyde 3-phosphate <=> 3-Phospho-D-glyceroyl phosphate. D-Glyceraldehyde 3-phosphate + Orthophosphate + NAD+ <=> 3-Phospho-D-glyceroyl phosphate + NADH + H+ (R01061, EC 1.2.1.12). Catalysed by glyceraldehyde 3-phosphate dehydrogenase (phosphorylating): gap (SAIN_1627).
D-Glyceraldehyde 3-phosphate + D-Fructose 6-phosphate <=> D-Erythrose 4-phosphate + D-Xylulose 5-phosphate. D-Fructose 6-phosphate + D-Glyceraldehyde 3-phosphate <=> D-Erythrose 4-phosphate + D-Xylulose 5-phosphate (R01067, EC 2.2.1.1). Catalysed by transketolase: tkt (SAIN_0204).
D-Glyceraldehyde 3-phosphate + Sedoheptulose 7-phosphate <=> D-Xylulose 5-phosphate + D-Ribose 5-phosphate. Sedoheptulose 7-phosphate + D-Glyceraldehyde 3-phosphate <=> D-Ribose 5-phosphate + D-Xylulose 5-phosphate (R01641, EC 2.2.1.1). Catalysed by transketolase: tkt.
D-Ribose 5-phosphate <=> 5-Phospho-alpha-D-ribose 1-diphosphate. ATP + D-Ribose 5-phosphate <=> AMP + 5-Phospho-alpha-D-ribose 1-diphosphate (R01049, EC 2.7.6.1). Catalysed by ribose-phosphate pyrophosphokinase: prs1 (SAIN_0040).
D-Ribose 5-phosphate <=> D-Ribulose 5-phosphate (R01056, EC 5.3.1.6). Catalysed by ribose 5-phosphate isomerase A: rpiA (SAIN_1204).
D-Glyceraldehyde 3-phosphate + Sedoheptulose 7-phosphate <=> D-Erythrose 4-phosphate + D-Fructose 6-phosphate. Sedoheptulose 7-phosphate + D-Glyceraldehyde 3-phosphate <=> D-Erythrose 4-phosphate + D-Fructose 6-phosphate (R08575, EC 2.2.1.2). Catalysed by transaldolase: fsa (SAIN_1221).
D-Fructose 6-phosphate <=> D-Fructose 1,6-bisphosphate. D-Fructose 1,6-bisphosphate + H2O <=> D-Fructose 6-phosphate + Orthophosphate (R00762, EC 3.1.3.11). Catalysed by fructose-1,6-bisphosphatase III: SAIN_0742.
2-Oxoadipate <=> Glutaryl-CoA. 2-Oxoadipate + CoA + NAD+ <=> Glutaryl-CoA + CO2 + NADH + H+ (R01933, EC 1.2.1.-). Catalysed by dihydrolipoyl dehydrogenase: acoL.
Glutaryl-CoA <=> Crotonoyl-CoA. Glutaryl-CoA + Electron-transferring flavoprotein <=> Crotonoyl-CoA + Reduced electron-transferring flavoprotein + CO2 (R02488, EC 1.3.8.6). Catalysed by glutaryl-CoA dehydrogenase: SAIN_0971.
Indole <=> L-Tryptophan. L-Serine + Indole <=> L-Tryptophan + H2O (R00674, EC 4.2.1.20). Catalysed by tryptophan synthase beta chain: trpB.
L-Arginine <=> L-Citrulline. L-Arginine + H2O <=> L-Citrulline + Ammonia (R00552, EC 3.5.3.6). Catalysed by arginine deiminase: arcA (SAIN_0554).
Prephenate <=> 3-(4-Hydroxyphenyl)pyruvate. Prephenate + NAD+ <=> 3-(4-Hydroxyphenyl)pyruvate + CO2 + NADH + H+ (R01728, EC 1.3.1.12). Catalysed by prephenate dehydrogenase: SAIN_1192.
Isocitrate <=> Oxalosuccinate. Isocitrate + NADP+ <=> Oxalosuccinate + NADPH + H+ (R01899, EC 1.1.1.42). Catalysed by isocitrate dehydrogenase: icd (SAIN_0530).
Oxalosuccinate <=> 2-Oxoglutarate. Oxalosuccinate <=> 2-Oxoglutarate + CO2 (R00268, EC 1.1.1.42). Catalysed by isocitrate dehydrogenase: icd.
D-Glucose 1-phosphate <=> alpha-D-Glucose 6-phosphate (R00959, EC 5.4.2.2). Catalysed by phosphoglucomutase: pgm (SAIN_1090), SAIN_1179.
alpha-D-Glucose 6-phosphate <=> beta-D-Glucose 6-phosphate (R02739, EC 5.3.1.9). Catalysed by glucose-6-phosphate isomerase: pgi (SAIN_1652).
beta-D-Glucose 6-phosphate <=> D-Glucono-1,5-lactone 6-phosphate. beta-D-Glucose 6-phosphate + NADP+ <=> D-Glucono-1,5-lactone 6-phosphate + NADPH + H+ (R02736, EC 1.1.1.363, 1.1.1.49). Catalysed by glucose-6-phosphate 1-dehydrogenase: zwf (SAIN_0687).
D-Glucono-1,5-lactone 6-phosphate <=> 6-Phospho-D-gluconate. D-Glucono-1,5-lactone 6-phosphate + H2O <=> 6-Phospho-D-gluconate (R02035, EC 3.1.1.31). Catalysed by 6-phosphogluconolactonase: SAIN_0609.
6-Phospho-D-gluconate <=> D-Ribulose 5-phosphate. 6-Phospho-D-gluconate + NADP+ <=> D-Ribulose 5-phosphate + CO2 + NADPH + H+ (R01528, EC 1.1.1.44). Catalysed by 6-phosphogluconate dehydrogenase: gnd (SAIN_1371).
6-Phospho-D-gluconate <=> D-Ribulose 5-phosphate. 6-Phospho-D-gluconate + NAD+ <=> D-Ribulose 5-phosphate + CO2 + NADH + H+ (R10221, EC 1.1.1.343). Catalysed by 6-phosphogluconate dehydrogenase: gnd.
beta-D-Glucose 6-phosphate <=> D-Glucono-1,5-lactone 6-phosphate. beta-D-Glucose 6-phosphate + NAD+ <=> D-Glucono-1,5-lactone 6-phosphate + NADH + H+ (R10907, EC 1.1.1.363). Catalysed by glucose-6-phosphate 1-dehydrogenase: zwf.
alpha-D-Glucose 6-phosphate <=> beta-D-Fructose 6-phosphate (R02740, EC 5.3.1.9). Catalysed by glucose-6-phosphate isomerase: pgi.
alpha-D-Glucose 6-phosphate <=> D-Fructose 6-phosphate (R13199, EC 5.3.1.9). Catalysed by glucose-6-phosphate isomerase: pgi.
D-Glucose 1-phosphate <=> D-Glucose 6-phosphate (R08639, EC 5.4.2.2). Catalysed by phosphoglucomutase: pgm, SAIN_1179.
D-Glucose 6-phosphate <=> D-Glucose. ATP + D-Glucose <=> ADP + D-Glucose 6-phosphate (R00299, EC 2.7.1.2). Catalysed by glucokinase: glcK (SAIN_1042).
D-Glucose 6-phosphate <=> D-Fructose 6-phosphate (R00771, EC 5.3.1.9). Catalysed by glucose-6-phosphate isomerase: pgi.
1D-myo-Inositol 3-phosphate <=> myo-Inositol. 1D-myo-Inositol 3-phosphate + H2O <=> myo-Inositol + Orthophosphate (R01187, EC 3.1.3.25). Catalysed by myo-inositol-1(or 4)-monophosphatase: suhB (SAIN_1123).
Starch <=> D-Glucose 1-phosphate. Starch + Orthophosphate <=> Amylose + D-Glucose 1-phosphate (R02111, EC 2.4.1.1). Catalysed by glycogen phosphorylase: glgP (SAIN_0630), SAIN_1760; 4-alpha-glucanotransferase: malQ (SAIN_1761); pullulanase: pulA (SAIN_0887), pulA1 (SAIN_1767).
Starch <=> Maltose + Dextrin. Starch <=> Dextrin + Maltose (R02112, EC 3.2.1.1). Catalysed by alpha-amylase: amy (SAIN_1022).
Maltodextrin <=> Maltose. Maltodextrin + H2O <=> Maltose (R11262, EC 3.2.1.1). Catalysed by alpha-amylase: amy.
L-Homoserine <=> O-Succinyl-L-homoserine. Succinyl-CoA + L-Homoserine <=> CoA + O-Succinyl-L-homoserine (R01777, EC 2.3.1.46). Catalysed by homoserine O-succinyltransferase/O-acetyltransferase: metA (SAIN_0648).
O-Succinyl-L-homoserine <=> Succinate + L-Cystathionine. O-Succinyl-L-homoserine + L-Cysteine <=> L-Cystathionine + Succinate (R03260, EC 2.5.1.48). Catalysed by cystathionine gamma-synthase: metB (SAIN_0465).
Aminofructose 6-phosphate <=> Iminoerythrose 4-phosphate. Aminofructose 6-phosphate + D-Ribose 5-phosphate <=> Iminoerythrose 4-phosphate + Sedoheptulose 7-phosphate (R06590, EC 2.2.1.1). Catalysed by transketolase: tkt.
AMP <=> ADP. ATP + AMP <=> 2 ADP (R00127, EC 2.7.4.3). Catalysed by adenylate kinase: adk (SAIN_1678).
IMP <=> 1-(5'-Phosphoribosyl)-5-formamido-4-imidazolecarboxamide. IMP + H2O <=> 1-(5'-Phosphoribosyl)-5-formamido-4-imidazolecarboxamide (R01127, EC 3.5.4.10). Catalysed by phosphoribosylaminoimidazolecarboxamide formyltransferase / IMP cyclohydrolase: purH (SAIN_0050).
IMP <=> Xanthosine 5'-phosphate. IMP + NAD+ + H2O <=> Xanthosine 5'-phosphate + NADH + H+ (R01130, EC 1.1.1.205). Catalysed by IMP dehydrogenase: guaB (SAIN_1825).
Xanthosine 5'-phosphate <=> Xanthine. Xanthosine 5'-phosphate + Diphosphate <=> Xanthine + 5-Phospho-alpha-D-ribose 1-diphosphate (R02142, EC 2.4.2.22, 2.4.2.8). Catalysed by hypoxanthine phosphoribosyltransferase: hpt (SAIN_0013); xanthine phosphoribosyltransferase: xpt (SAIN_0929).
Xanthosine <=> Xanthine. Xanthosine + Orthophosphate <=> Xanthine + alpha-D-Ribose 1-phosphate (R02297, EC 2.4.2.1). Catalysed by purine-nucleoside phosphorylase: punA (SAIN_1203); purine-nucleoside phosphorylase: deoD (SAIN_1202).
L-Asparagine <=> L-Aspartate. L-Asparagine + H2O <=> L-Aspartate + Ammonia (R00485, EC 3.5.1.1). Catalysed by L-asparaginase: ansB (SAIN_1430).
(S)-Lactate <=> Pyruvate. (S)-Lactate + NAD+ <=> Pyruvate + NADH + H+ (R00703, EC 1.1.1.27). Catalysed by L-lactate dehydrogenase: ldh (SAIN_0975), hdhL (SAIN_1190).
Ethanol <=> Acetaldehyde. Ethanol + NAD+ <=> Acetaldehyde + NADH + H+ (R00754, EC 1.1.1.1). Catalysed by acetaldehyde dehydrogenase / alcohol dehydrogenase: adhE (SAIN_0081).
5-Phosphoribosylamine <=> 5-Phospho-alpha-D-ribose 1-diphosphate. 5-Phosphoribosylamine + Diphosphate + L-Glutamate <=> L-Glutamine + 5-Phospho-alpha-D-ribose 1-diphosphate + H2O (R01072, EC 2.4.2.14). Catalysed by amidophosphoribosyltransferase: purF (SAIN_0047).
L-Leucine <=> 4-Methyl-2-oxopentanoate. L-Leucine + 2-Oxoglutarate <=> 4-Methyl-2-oxopentanoate + L-Glutamate (R01090, EC 2.6.1.42). Catalysed by branched-chain amino acid aminotransferase: SAIN_0982.
alpha-D-Glucose <=> beta-D-Glucose (R01602, EC 5.1.3.3). Catalysed by aldose 1-epimerase: galM (SAIN_0075).
beta-D-Glucose <=> beta-D-Glucose 6-phosphate. ATP + beta-D-Glucose <=> ADP + beta-D-Glucose 6-phosphate (R01600, EC 2.7.1.2). Catalysed by glucokinase: glcK.
Apo-[acyl-carrier protein] <=> Acyl-carrier protein. CoA + Apo-[acyl-carrier protein] <=> Adenosine 3',5'-bisphosphate + Acyl-carrier protein (R01625, EC 2.7.8.7). Catalysed by holo-[acyl-carrier protein] synthase: acpS (SAIN_1433).
alpha-D-Glucose <=> alpha-D-Glucose 6-phosphate. ATP + alpha-D-Glucose <=> ADP + alpha-D-Glucose 6-phosphate (R01786, EC 2.7.1.2). Catalysed by glucokinase: glcK.
N6-Acetyl-LL-2,6-diaminoheptanedioate <=> LL-2,6-Diaminoheptanedioate. N6-Acetyl-LL-2,6-diaminoheptanedioate + H2O <=> Acetate + LL-2,6-Diaminoheptanedioate (R02733, EC 3.5.1.47). Catalysed by N-acetyldiaminopimelate deacetylase: hipO (SAIN_0181).
(S)-3-Hydroxybutanoyl-CoA <=> Crotonoyl-CoA. (S)-3-Hydroxybutanoyl-CoA <=> Crotonoyl-CoA + H2O (R03026, EC 4.2.1.150). Catalysed by short-chain-enoyl-CoA hydratase: crt (SAIN_0968).
5-Phosphoribosylamine <=> 5'-Phosphoribosylglycinamide. ATP + 5-Phosphoribosylamine + Glycine <=> ADP + Orthophosphate + 5'-Phosphoribosylglycinamide (R04144, EC 6.3.4.13). Catalysed by phosphoribosylamine---glycine ligase: purD (SAIN_0052).
5'-Phosphoribosylglycinamide <=> 5'-Phosphoribosyl-N-formylglycinamide. 10-Formyltetrahydrofolate + 5'-Phosphoribosylglycinamide <=> Tetrahydrofolate + 5'-Phosphoribosyl-N-formylglycinamide (R04325, EC 2.1.2.2). Catalysed by phosphoribosylglycinamide formyltransferase 1: purN (SAIN_0049).
5'-Phosphoribosyl-N-formylglycinamide <=> 2-(Formamido)-N1-(5'-phosphoribosyl)acetamidine. ATP + 5'-Phosphoribosyl-N-formylglycinamide + L-Glutamine + H2O <=> ADP + Orthophosphate + 2-(Formamido)-N1-(5'-phosphoribosyl)acetamidine + L-Glutamate (R04463, EC 6.3.5.3). Catalysed by phosphoribosylformylglycinamidine synthase: purL (SAIN_0046).
2-(Formamido)-N1-(5'-phosphoribosyl)acetamidine <=> Aminoimidazole ribotide. ATP + 2-(Formamido)-N1-(5'-phosphoribosyl)acetamidine <=> ADP + Orthophosphate + Aminoimidazole ribotide (R04208, EC 6.3.3.1). Catalysed by phosphoribosylformylglycinamidine cyclo-ligase: purM (SAIN_0048).
Aminoimidazole ribotide <=> 5-Carboxyamino-1-(5-phospho-D-ribosyl)imidazole. ATP + Aminoimidazole ribotide + HCO3- <=> ADP + Orthophosphate + 5-Carboxyamino-1-(5-phospho-D-ribosyl)imidazole (R07404, EC 6.3.4.18). Catalysed by 5-(carboxyamino)imidazole ribonucleotide synthase: purK (SAIN_0055).
5-Carboxyamino-1-(5-phospho-D-ribosyl)imidazole <=> 1-(5-Phospho-D-ribosyl)-5-amino-4-imidazolecarboxylate (R07405, EC 5.4.99.18). Catalysed by 5-(carboxyamino)imidazole ribonucleotide mutase: purE (SAIN_0054).
1-(5-Phospho-D-ribosyl)-5-amino-4-imidazolecarboxylate <=> 1-(5'-Phosphoribosyl)-5-amino-4-(N-succinocarboxamide)-imidazole. ATP + 1-(5-Phospho-D-ribosyl)-5-amino-4-imidazolecarboxylate + L-Aspartate <=> ADP + Orthophosphate + 1-(5'-Phosphoribosyl)-5-amino-4-(N-succinocarboxamide)-imidazole (R04591, EC 6.3.2.6). Catalysed by phosphoribosylaminoimidazole-succinocarboxamide synthase: purC (SAIN_0045).
1-(5'-Phosphoribosyl)-5-amino-4-(N-succinocarboxamide)-imidazole <=> 1-(5'-Phosphoribosyl)-5-amino-4-imidazolecarboxamide. 1-(5'-Phosphoribosyl)-5-amino-4-(N-succinocarboxamide)-imidazole <=> Fumarate + 1-(5'-Phosphoribosyl)-5-amino-4-imidazolecarboxamide (R04559, EC 4.3.2.2). Catalysed by adenylosuccinate lyase: purB (SAIN_0059).
1-(5'-Phosphoribosyl)-5-amino-4-imidazolecarboxamide <=> 1-(5'-Phosphoribosyl)-5-formamido-4-imidazolecarboxamide. 10-Formyltetrahydrofolate + 1-(5'-Phosphoribosyl)-5-amino-4-imidazolecarboxamide <=> Tetrahydrofolate + 1-(5'-Phosphoribosyl)-5-formamido-4-imidazolecarboxamide (R04560, EC 2.1.2.3). Catalysed by phosphoribosylaminoimidazolecarboxamide formyltransferase / IMP cyclohydrolase: purH.
N6-Acetyl-LL-2,6-diaminoheptanedioate <=> N-Acetyl-L-2-amino-6-oxopimelate. N6-Acetyl-LL-2,6-diaminoheptanedioate + 2-Oxoglutarate <=> N-Acetyl-L-2-amino-6-oxopimelate + L-Glutamate (R04467, EC 2.6.1.-). Catalysed by aminotransferase: araT (SAIN_0041).
Links Sinigrin and Sinigrin-6-phosphate. Sinigrin + Protein N(pi)-phospho-L-histidine <=> Sinigrin-6-phosphate + Protein histidine (R13791, EC 2.7.1.-). Catalysed by beta-glucoside PTS system EIICBA component: bglP (SAIN_1586).
UDP-glucose <=> D-Glucose 1-phosphate. UTP + D-Glucose 1-phosphate <=> Diphosphate + UDP-glucose (R00289, EC 2.7.7.9). Catalysed by UTP--glucose-1-phosphate uridylyltransferase: galU (SAIN_1619).
D-Fructose <=> D-Fructose 6-phosphate. ATP + D-Fructose <=> ADP + D-Fructose 6-phosphate (R00760, EC 2.7.1.4). Catalysed by fructokinase: scrK (SAIN_1447).
Sucrose <=> D-Fructose. Sucrose + H2O <=> D-Fructose + D-Glucose (R00801, EC 3.2.1.26). Catalysed by beta-fructofuranosidase: scrB (SAIN_1449).
Enzyme N6-(dihydrolipoyl)lysine + NAD+ <=> Enzyme N6-(lipoyl)lysine + NADH + H+ (R07618, EC 1.8.1.4). Catalysed by dihydrolipoyl dehydrogenase: acoL.
Sinigrin-6-phosphate + H2O <=> Allyl isothiocyanate + Sulfate + D-Glucose 6-phosphate (R13792, EC 3.2.1.86). Catalysed by 6-phospho-beta-glucosidase: celA (SAIN_0567), SAIN_1440, SAIN_1570, SAIN_1582.

Other genes on the map
ppdK (SAIN_0739): pyruvate phosphate, orthophosphate dikinase [K01006; EC 2.7.9.1]
plsX (SAIN_0043): putative glycerol-3-phosphate acyltransferase PlsX [K03621; EC 2.3.1.274]

Modules complete in this genome
Cysteine biosynthesis, serine => cysteine (M00021)
C10-C20 isoprenoid biosynthesis, bacteria (M00364)
Threonine biosynthesis, aspartate => homoserine => threonine (M00018)
dTDP-L-Rha biosynthesis, Glc-1P => dTDP-L-Rha (M00793)
